One subsystem of AGORA 1.03 Silanimonas lenta DSM 16282, a genome-scale metabolic model of Silanimonas lenta DSM 16282: 3 reactions and 3 genes.

reaction | equation | compartment | EC | gene rule | PMID
Dimethylallyltranstransferase | Dimethylallyl diphosphate + Isopentenyl diphosphate → Geranyl diphosphate + Diphosphate | cytosol | 2.5.1.1 | unknown genes and (g.207277.CDS.1142 or g.207277.CDS.1265) and unknown gene | -
Geranyltranstransferase | Geranyl diphosphate + Isopentenyl diphosphate → Farnesyl diphosphate + Diphosphate | cytosol | 2.5.1.10 | unknown genes and (g.207277.CDS.1265 or g.207277.CDS.1142) and unknown gene | -
Farnesyltranstransferase (Trans, Trans, Cis-Geranylgeranyl Diphosphate-Generating) | Farnesyl diphosphate + Isopentenyl diphosphate → Diphosphate + trans,trans,cis-Geranylgeranyl diphosphate | cytosol | 2.5.1.- | g.207277.CDS.1549 | -

Genes: g.207277.CDS.1142, g.207277.CDS.1265, g.207277.CDS.1549

Subsystem: Cholesterol metabolism